One subsystem of 698955.3 (emmamglass/bacterialvaginosis_interactions), a genome-scale metabolic model of Gardnerella vaginalis 55152: 13 reactions and 14 genes.
The model file names no subsystems; reactions are grouped by the subsystem or pathway that their identifiers have in BiGG, VMH, KEGG or MetaCyc, so a group may be only a fragment of its pathway.
Identifiers like gvh:HMPREF9231_0082 are KEGG genes, often of other species, which seem to stand in for this genome's matching genes.

1. Isomaltose 6-alpha-D-glucanohydrolase, EC 3.2.1.10
   Brachiose + H2O <-> beta-D-Glucose + ALPHA-D-GLUCOSE  (cytosol)
   Genes: gvh:HMPREF9231_0082

2. Cellobiose Glucohydrolase, EC 3.2.1.21
   CELB + H2O <-> 2 beta-D-Glucose  (cytosol)
   Genes: noa:BKM31_32915 or now:GBF35_11770

3. maltose glucohydrolase, EC 3.2.1.20
   Maltose + H2O <-> 2 ALPHA-D-GLUCOSE  (cytosol)
   Genes: gwc:GWCH70_0704

4. R06088, EC 3.2.1.20, 3.2.1.26, 3.2.1.48
   H2O + Sucrose <-> FRUCTOSE + ALPHA-D-GLUCOSE  (cytosol)
   Genes: gwc:GWCH70_0704

5. Maltose:phosphate 1-beta-D-glucosyltransferase, EC 2.4.1.8
   beta-D-Glucose 1-phosphate + ALPHA-D-GLUCOSE -> Phosphate + Maltose  (cytosol)
   Genes: cale:FDN13_04460

6. Maltose alpha-D-glucosylmutase, EC 5.4.99.16
   Maltose <-> TRHL  (cytosol)
   Genes: gvg:HMPREF0421_20243

7. 1,4-beta-D-Glucan glucohydrolase, EC 3.2.1.74
   Celloheptaose + H2O <-> Cellohexaose + ALPHA-D-GLUCOSE  (cytosol)

8. 1,4-beta-D-Glucan glucohydrolase, EC 3.2.1.74
   Cellohexaose + H2O <-> Cellopentaose + D-Glucose  (cytosol)

9. D-Glucoside glucohydrolase, EC 3.2.1.21
   D-Glucoside + H2O <-> ROH + D-Glucose  (cytosol)
   Genes: noa:BKM31_32915 or now:GBF35_11770

10. 1,4-beta-D-Glucan glucohydrolase, EC 3.2.1.74
   Cellopentaose + H2O <-> Cellotetraose + D-Glucose  (cytosol)

11. Hexokinase, EC 2.7.1.1, 2.7.1.4
   ATP + FRUCTOSE <-> ADP + H+ + 6-O-phosphonato-beta-D-fructofuranose  (cytosol)
   Genes: gvh:HMPREF9231_0350

12. 1,4-alpha-D-Glucan:orthophosphate alpha-D-glucosyltransferase, EC 2.4.1.1
   Amylose + Glucose-1-phosphate <-> Phosphate + Starch  (cytosol)
   Genes: thf:MA03_05655 or gvg:HMPREF0421_20239 or gvh:HMPREF9231_0024 or gvg:HMPREF0421_21288 or gvg:HMPREF0421_20237

13. beta-D-Glucose 1-phosphate 1,6-phosphomutase, EC 5.4.2.6
   beta-D-Glucose 1-phosphate <-> beta-D-Glucose 6-phosphate  (cytosol)
   Genes: gvg:HMPREF0421_21248 or hqi:H9L05_16355

Genes: gvh:HMPREF9231_0082, noa:BKM31_32915, now:GBF35_11770, thf:MA03_05655, gvg:HMPREF0421_20239, gvh:HMPREF9231_0024, gvg:HMPREF0421_21288, gvg:HMPREF0421_20237, gvg:HMPREF0421_21248, hqi:H9L05_16355, gwc:GWCH70_0704, cale:FDN13_04460, gvh:HMPREF9231_0350, gvg:HMPREF0421_20243

Subsystem: Starch and sucrose metabolism